Nicotinate and nicotinamide metabolism in Corynebacterium diphtheriae (strain 31A)
Subsystem of Path2Models BMID000000141364, a genome-scale metabolic model of Corynebacterium diphtheriae (strain 31A). It holds 34 reactions and 20 genes.
The model assigns no subsystems; reactions are grouped by the KEGG pathway of their KEGG reaction, so a group may be only a fragment of its pathway. Arrows are two-way because the pipeline did not curate directions.

1. L-aspartate:oxygen oxidoreductase, EC 1.4.3.16
   H(+) + hydrogen peroxide + Iminoaspartate ⇌ dioxygen + L-aspartate(1-)  (intracellular)
   Genes: CD31A_2283 or MetaCyc_GH9X_2336_MONOMER
   KEGG R00481

2. L-aspartate:NADP+ oxidoreductase (deaminating), EC 1.4.1.21
   H(+) + H(+) + Iminoaspartate + NADPH ⇌ L-aspartate(1-) + NADP(+)  (intracellular)
   Genes: CD31A_2283
   KEGG R07407

3. L-aspartate:NAD+ oxidoreductase (deaminating), EC 1.4.1.21
   H(+) + H(+) + NADH(2-) + Iminoaspartate ⇌ L-aspartate(1-) + NAD(+)  (intracellular)
   Genes: CD31A_2283
   KEGG R07410

4. deamido-NAD+:ammonia ligase (AMP-forming), EC 6.3.1.5, 6.3.5.1
   H(+) + diphosphate(3-) + AMP + NAD(+) ⇌ NH4(+) + ATP + deamido-NAD(2-)  (intracellular)
   Genes: CD31A_1872 or MetaCyc_GH9X_1912_MONOMER
   KEGG R00189

5. Deamino-NAD+ nucleotidohydrolase, EC 3.6.1.22, 3.6.1.9
   H2O + deamido-NAD(2-) ⇌ 2 H(+) + AMP + nicotinate beta-D-ribonucleotide  (intracellular)
   Genes: CD31A_0725
   KEGG R03004

6. Nicotinate-nucleotide:pyrophosphate phosphoribosyltransferase (carboxylating), EC 2.4.2.19
   2 H(+) + 5-phosphoribosyl diphosphate + quinolinate(2-) ⇌ diphosphate(3-) + CO(2) + nicotinate beta-D-ribonucleotide  (intracellular)
   Genes: CD31A_2284 or MetaCyc_GH9X_2337_MONOMER
   KEGG R03348

7. ATP:nicotinamide-nucleotide adenylyltransferase, EC 2.7.7.1, 2.7.7.18
   H(+) + nicotinate beta-D-ribonucleotide + ATP ⇌ diphosphate(3-) + deamido-NAD(2-)  (intracellular)
   Genes: CD31A_1778 or MetaCyc_GH9X_1812_MONOMER
   KEGG R03005

8. Deamido-NAD+:L-glutamine amido-ligase (AMP-forming), EC 6.3.1.5, 6.3.5.1
   H2O + ATP + deamido-NAD(2-) + L-glutamine zwitterion ⇌ H(+) + diphosphate(3-) + AMP + NAD(+) + L-glutamate  (intracellular)
   Genes: CD31A_1872 or MetaCyc_GH9X_1912_MONOMER
   KEGG R00257

9. NAD+ phosphohydrolase, EC 3.6.1.22, 3.6.1.9, 6.5.1.2
   H2O + NAD(+) ⇌ 2 H(+) + AMP + beta-nicotinamide D-ribonucleotide  (intracellular)
   Genes: CD31A_0725
   KEGG R00103

10. ATP:nicotinamide-nucleotide adenylyltransferase, EC 2.7.7.1, 2.7.7.18
   H(+) + ATP + beta-nicotinamide D-ribonucleotide ⇌ diphosphate(3-) + NAD(+)  (intracellular)
   Genes: CD31A_1778
   KEGG R00137

11. ATP:NAD+ 2'-phosphotransferase, EC 2.7.1.23
   H(+) + NADP(+) + ADP ⇌ ATP + NAD(+)  (intracellular)
   Genes: CD31A_1193 or MetaCyc_GH9X_1222_MONOMER
   KEGG R00104

12. NADPH:NAD+ oxidoreductase, EC 1.6.1.1, 1.6.1.2
   NADPH + NAD(+) ⇌ NADH(2-) + NADP(+)  (intracellular)
   Genes: CD31A_1193
   KEGG R00112

13. 6-hydroxy-3-succinoylpyridine hydrolase, EC 1.14.13.163, 3.7.1.-
   2 H(+) + 2 NADH(2-) + dioxygen + 4-(6-hydroxypyridin-3-yl)-4-oxobutanoate ⇌ 4-oxobutanoate + H2O + 2 NAD(+) + pyridine-2,5-diol  (intracellular)
   KEGG R09472

14. 2,5-dihydroxypyridine:oxygen 5,6-oxidoreductase, EC 1.13.11.9
   H(+) + N-formylmaleamate ⇌ dioxygen + pyridine-2,5-diol  (intracellular)
   KEGG R09125

15. 4-methylaminobutyrate oxidase (demethylating), EC 1.5.3.19
   H2O + dioxygen + 4-(methylamino)butyrate ⇌ 4-aminobutanoate + hydrogen peroxide + formaldehyde  (intracellular)
   KEGG R10102

16. 4-methylaminobutanoate methylamidohydrolase, EC 1.5.3.21
   H2O + dioxygen + 4-(methylamino)butyrate ⇌ 4-oxobutanoate + hydrogen peroxide + methylammonium  (intracellular)
   KEGG R10101

17. 2,6-dihydroxypyridine,NADH:oxygen oxidoreductase (3-hydroxylating), EC 1.14.13.10
   H(+) + H2O + 6,3-dihydroxy-2-pyridinone + NAD(+) ⇌ H(+) + NADH(2-) + pyridine-2,6-diol + dioxygen  (intracellular)
   KEGG R04130

18. 2,6-dihydroxypseudooxynicotinehydrolase, EC 3.7.1.-, 3.7.1.19
   H2O + 2,6-dihydroxypseudooxynicotine ⇌ H(+) + pyridine-2,6-diol + 4-(methylamino)butyrate  (intracellular)
   KEGG R07515

19. (R)-6-hydroxynicotine:oxygen oxidoreductase, EC 1.5.3.6
   H2O + (R)-6-hydroxynicotinium + dioxygen ⇌ 6-hydroxypseudooxynicotine + hydrogen peroxide  (intracellular)
   KEGG R07170

20. 6-hydroxypseudooxynicotinemonooxygenase, EC 1.14.18.-, 1.5.99.14
   AH2 + 2,6-dihydroxypseudooxynicotine ⇌ 6-hydroxypseudooxynicotine + H2O + an oxidized electron acceptor  (intracellular)
   KEGG R07514

21. (S)-6-Hydroxynicotine:oxygen oxidoreductase, EC 1.5.3.5
   (S)-6-hydroxynicotinium(1+) + H2O + dioxygen ⇌ 6-hydroxypseudooxynicotine + hydrogen peroxide  (intracellular)
   KEGG R03202

22. NAD nucleosidase, mitochondrial, EC 3.2.2.5, 3.2.2.6, 3.5.1.-
   H2O + NAD(+) ⇌ H(+) + nicotinamide + ADP-D-ribose  (intracellular)
   KEGG R00102

23. Nicotinamide amidohydrolase, EC 3.5.1.19
   H2O + nicotinamide ⇌ NH4(+) + nicotinate  (intracellular)
   Genes: CD31A_1838 or MetaCyc_GH9X_2326_MONOMER
   KEGG R01268

24. Nicotinate D-ribonucleoside:orthophosphate ribosyltransferase, EC 2.4.2.1
   H(+) + nicotinate + alpha-D-ribose 1-phosphate(2-) ⇌ beta-D-ribosylnicotinate + phosphate  (intracellular)
   Genes: CD31A_0264
   KEGG R02295

25. Nicotinate D-ribonucleotide:diphosphate phosphoribosyltransferase, EC 2.4.2.11
   H(+) + nicotinate + 5-phosphoribosyl diphosphate ⇌ diphosphate(3-) + nicotinate beta-D-ribonucleotide  (intracellular)
   Genes: CD31A_1856 or MetaCyc_GH9X_1896_MONOMER
   KEGG R01724

26. Nicotinamide-D-ribonucleotide amidohydrolase, EC 3.5.1.42
   H2O + beta-nicotinamide D-ribonucleotide ⇌ NH4(+) + nicotinate beta-D-ribonucleotide  (intracellular)
   KEGG R02322

27. maleamate amidohydrolase, EC 3.5.1.107
   H2O + maleamate ⇌ maleate(2-) + NH4(+)  (intracellular)
   KEGG R03540

28. Maleate cis-trans-isomerase, EC 5.2.1.1
   fumarate(2-) ⇌ maleate(2-)  (intracellular)
   KEGG R01087

29. N-ribosylnicotinamide ribohydrolase, EC 3.2.2.1, 3.2.2.3
   H(+) + nicotinamide + beta-D-ribose ⇌ beta-nicotinamide D-riboside + H2O  (intracellular)
   Genes: CD31A_1759
   KEGG R01273

30. N-Ribosylnicotinamide:orthophosphate ribosyltransferase, EC 2.4.2.1
   H(+) + nicotinamide + alpha-D-ribose 1-phosphate(2-) ⇌ beta-nicotinamide D-riboside + phosphate  (intracellular)
   Genes: CD31A_0264
   KEGG R02294

31. Nicotinamide D-ribonucleotide phosphoribohydrolase, EC 3.2.2.14
   H2O + beta-nicotinamide D-ribonucleotide ⇌ H(+) + nicotinamide + D-ribose 5-phosphate  (intracellular)
   KEGG R01270

32. 3,3'-bipyridine-2,2',5,5',6,6'-hexol:NADP+ 11-oxidoreductase, EC 1.1.1.328
   3 H(+) + NADPH + Blue pigment ⇌ H(+) + NADP(+) + nicotine blue leuco form  (intracellular)
   Genes: MetaCyc_GH9X_2339_MONOMER
   KEGG R10132

33. glycerone phosphate:iminosuccinate alkyltransferase (cyclizing), EC 2.5.1.72
   Iminoaspartate + glycerone phosphate ⇌ 2 H2O + quinolinate(2-) + phosphate  (intracellular)
   Genes: CD31A_2282 or MetaCyc_GH9X_2335_MONOMER
   KEGG R04292

34. N-formylmaleamic acid amidohydrolase, EC 3.5.1.106
   H2O + N-formylmaleamate ⇌ H(+) + formate + maleamate  (intracellular)
   KEGG R09126

Genes: CD31A_0725, CD31A_2283, MetaCyc_GH9X_2336_MONOMER, CD31A_2282, MetaCyc_GH9X_2335_MONOMER, CD31A_2284, MetaCyc_GH9X_2337_MONOMER, CD31A_0264, CD31A_1778, MetaCyc_GH9X_1812_MONOMER, CD31A_1872, MetaCyc_GH9X_1912_MONOMER, CD31A_1856, MetaCyc_GH9X_1896_MONOMER, CD31A_1838, MetaCyc_GH9X_2326_MONOMER, CD31A_1759, CD31A_1193, MetaCyc_GH9X_1222_MONOMER, MetaCyc_GH9X_2339_MONOMER